blankName (saracardoso/Metabolic_Models): Protein assembly
Organism: Homo sapiens
24 reactions and 13 genes.

1. MAR05151
   1827 ATP + 13 glycyl-tRNA(gly) + 1828 H2O + 63 L-alanyl-tRNA(ala) + 27 L-arginyl-tRNA(arg) + 17 L-asparaginyl-tRNA(asn) + 36 L-aspartyl-tRNA(asp) + 35 L-cysteinyl-tRNA(cys) + 20 L-glutaminyl-tRNA(gln) + 62 L-glutamyl-tRNA(glu) + 16 L-histidyl-tRNA(his) + 9 L-isoleucyl-tRNA(ile) + 64 L-leucyl-tRNA(leu) + 60 L-lysyl-tRNA(lys) + 7 L-methionyl-tRNA(met) + 35 L-phenylalanyl-tRNA(phe) + 24 L-prolyl-tRNA(pro) + 28 L-seryl-tRNA(ser) + 29 L-threonyl-tRNA(thr) + 2 L-tryptophanyl-tRNA(trp) + 19 L-tyrosyl-tRNA(tyr) + 43 L-valyl-tRNA(val) -> 1827 ADP + albumin + 2425 H+ + 1827 Pi + 63 tRNA(ala) + 27 tRNA(arg) + 17 tRNA(asn) + 36 tRNA(asp) + 35 tRNA(cys) + 20 tRNA(gln) + 62 tRNA(glu) + 13 tRNA(gly) + 16 tRNA(his) + 9 tRNA(ile) + 64 tRNA(leu) + 60 tRNA(lys) + 7 tRNA(met) + 35 tRNA(phe) + 24 tRNA(pro) + 28 tRNA(ser) + 29 tRNA(thr) + 2 tRNA(trp) + 19 tRNA(tyr) + 43 tRNA(val)  (cytosol)
   Genes: ALB Closed in the default model.

2. MAR05152
   1269 ATP + 16 glycyl-tRNA(gly) + 1270 H2O + 34 L-alanyl-tRNA(ala) + 16 L-arginyl-tRNA(arg) + 19 L-asparaginyl-tRNA(asn) + 25 L-aspartyl-tRNA(asp) + 3 L-cysteinyl-tRNA(cys) + 17 L-glutaminyl-tRNA(gln) + 29 L-glutamyl-tRNA(glu) + 9 L-histidyl-tRNA(his) + 20 L-isoleucyl-tRNA(ile) + 59 L-leucyl-tRNA(leu) + 26 L-lysyl-tRNA(lys) + 14 L-methionyl-tRNA(met) + 25 L-phenylalanyl-tRNA(phe) + 16 L-prolyl-tRNA(pro) + 30 L-seryl-tRNA(ser) + 29 L-threonyl-tRNA(thr) + 3 L-tryptophanyl-tRNA(trp) + 9 L-tyrosyl-tRNA(tyr) + 24 L-valyl-tRNA(val) -> 1269 ADP + antichymotrypsin + 1680 H+ + 1269 Pi + 34 tRNA(ala) + 16 tRNA(arg) + 19 tRNA(asn) + 25 tRNA(asp) + 3 tRNA(cys) + 17 tRNA(gln) + 29 tRNA(glu) + 16 tRNA(gly) + 9 tRNA(his) + 20 tRNA(ile) + 59 tRNA(leu) + 26 tRNA(lys) + 14 tRNA(met) + 25 tRNA(phe) + 16 tRNA(pro) + 30 tRNA(ser) + 29 tRNA(thr) + 3 tRNA(trp) + 9 tRNA(tyr) + 24 tRNA(val)  (cytosol)
   Genes: SERPINA3 Closed in the default model.

3. MAR05153
   1254 ATP + 24 glycyl-tRNA(gly) + 1255 H2O + 26 L-alanyl-tRNA(ala) + 7 L-arginyl-tRNA(arg) + 19 L-asparaginyl-tRNA(asn) + 24 L-aspartyl-tRNA(asp) + 3 L-cysteinyl-tRNA(cys) + 18 L-glutaminyl-tRNA(gln) + 32 L-glutamyl-tRNA(glu) + 13 L-histidyl-tRNA(his) + 20 L-isoleucyl-tRNA(ile) + 51 L-leucyl-tRNA(leu) + 34 L-lysyl-tRNA(lys) + 10 L-methionyl-tRNA(met) + 27 L-phenylalanyl-tRNA(phe) + 19 L-prolyl-tRNA(pro) + 25 L-seryl-tRNA(ser) + 30 L-threonyl-tRNA(thr) + 3 L-tryptophanyl-tRNA(trp) + 6 L-tyrosyl-tRNA(tyr) + 27 L-valyl-tRNA(val) -> 1254 ADP + antitrypsin + 1657 H+ + 1254 Pi + 26 tRNA(ala) + 7 tRNA(arg) + 19 tRNA(asn) + 24 tRNA(asp) + 3 tRNA(cys) + 18 tRNA(gln) + 32 tRNA(glu) + 24 tRNA(gly) + 13 tRNA(his) + 20 tRNA(ile) + 51 tRNA(leu) + 34 tRNA(lys) + 10 tRNA(met) + 27 tRNA(phe) + 19 tRNA(pro) + 25 tRNA(ser) + 30 tRNA(thr) + 3 tRNA(trp) + 6 tRNA(tyr) + 27 tRNA(val)  (cytosol)
   Genes: SERPINA1

4. MAR05154
   13683 ATP + 207 glycyl-tRNA(gly) + 13684 H2O + 275 L-alanyl-tRNA(ala) + 150 L-arginyl-tRNA(arg) + 247 L-asparaginyl-tRNA(asn) + 233 L-aspartyl-tRNA(asp) + 25 L-cysteinyl-tRNA(cys) + 230 L-glutaminyl-tRNA(gln) + 298 L-glutamyl-tRNA(glu) + 115 L-histidyl-tRNA(his) + 285 L-isoleucyl-tRNA(ile) + 533 L-leucyl-tRNA(leu) + 357 L-lysyl-tRNA(lys) + 79 L-methionyl-tRNA(met) + 224 L-phenylalanyl-tRNA(phe) + 171 L-prolyl-tRNA(pro) + 392 L-seryl-tRNA(ser) + 300 L-threonyl-tRNA(thr) + 37 L-tryptophanyl-tRNA(trp) + 151 L-tyrosyl-tRNA(tyr) + 252 L-valyl-tRNA(val) -> 13683 ADP + apoB100 + 18220 H+ + 13683 Pi + 275 tRNA(ala) + 150 tRNA(arg) + 247 tRNA(asn) + 233 tRNA(asp) + 25 tRNA(cys) + 230 tRNA(gln) + 298 tRNA(glu) + 207 tRNA(gly) + 115 tRNA(his) + 285 tRNA(ile) + 533 tRNA(leu) + 357 tRNA(lys) + 79 tRNA(met) + 224 tRNA(phe) + 171 tRNA(pro) + 392 tRNA(ser) + 300 tRNA(thr) + 37 tRNA(trp) + 151 tRNA(tyr) + 252 tRNA(val)  (cytosol)
   Genes: APOB Closed in the default model.

5. MAR05155
   372 ATP + 6 glycyl-tRNA(gly) + 373 H2O + 11 L-alanyl-tRNA(ala) + 9 L-arginyl-tRNA(arg) + L-asparaginyl-tRNA(asn) + 8 L-aspartyl-tRNA(asp) + 2 L-cysteinyl-tRNA(cys) + 7 L-glutaminyl-tRNA(gln) + 5 L-glutamyl-tRNA(glu) + L-histidyl-tRNA(his) + 4 L-isoleucyl-tRNA(ile) + 20 L-leucyl-tRNA(leu) + 4 L-lysyl-tRNA(lys) + 5 L-methionyl-tRNA(met) + 3 L-phenylalanyl-tRNA(phe) + 9 L-prolyl-tRNA(pro) + 8 L-seryl-tRNA(ser) + 6 L-threonyl-tRNA(thr) + 4 L-tyrosyl-tRNA(tyr) + 11 L-valyl-tRNA(val) -> 372 ADP + apo-[ACP] + 496 H+ + 372 Pi + 11 tRNA(ala) + 9 tRNA(arg) + tRNA(asn) + 8 tRNA(asp) + 2 tRNA(cys) + 7 tRNA(gln) + 5 tRNA(glu) + 6 tRNA(gly) + tRNA(his) + 4 tRNA(ile) + 20 tRNA(leu) + 4 tRNA(lys) + 5 tRNA(met) + 3 tRNA(phe) + 9 tRNA(pro) + 8 tRNA(ser) + 6 tRNA(thr) + 4 tRNA(tyr) + 11 tRNA(val)  (cytosol) Closed in the default model.

6. MAR05156
   261 ATP + 3 glycyl-tRNA(gly) + 262 H2O + 3 L-alanyl-tRNA(ala) + L-arginyl-tRNA(arg) + L-asparaginyl-tRNA(asn) + 13 L-aspartyl-tRNA(asp) + L-cysteinyl-tRNA(cys) + 3 L-glutaminyl-tRNA(gln) + 9 L-glutamyl-tRNA(glu) + L-histidyl-tRNA(his) + 8 L-isoleucyl-tRNA(ile) + 10 L-leucyl-tRNA(leu) + 7 L-lysyl-tRNA(lys) + 5 L-methionyl-tRNA(met) + 3 L-phenylalanyl-tRNA(phe) + 5 L-prolyl-tRNA(pro) + 3 L-seryl-tRNA(ser) + L-threonyl-tRNA(thr) + 4 L-tyrosyl-tRNA(tyr) + 6 L-valyl-tRNA(val) -> 261 ADP + 334 H+ + mitoApo-[ACP] + 261 Pi + 3 tRNA(ala) + tRNA(arg) + tRNA(asn) + 13 tRNA(asp) + tRNA(cys) + 3 tRNA(gln) + 9 tRNA(glu) + 3 tRNA(gly) + tRNA(his) + 8 tRNA(ile) + 10 tRNA(leu) + 7 tRNA(lys) + 5 tRNA(met) + 3 tRNA(phe) + 5 tRNA(pro) + 3 tRNA(ser) + tRNA(thr) + 4 tRNA(tyr) + 6 tRNA(val)  (cytosol) Closed in the default model.

7. MAR05157
   249 ATP + 3 glycyl-tRNA(gly) + 250 H2O + 5 L-alanyl-tRNA(ala) + 4 L-arginyl-tRNA(arg) + L-asparaginyl-tRNA(asn) + 4 L-aspartyl-tRNA(asp) + 3 L-glutaminyl-tRNA(gln) + 8 L-glutamyl-tRNA(glu) + 4 L-isoleucyl-tRNA(ile) + 12 L-leucyl-tRNA(leu) + 9 L-lysyl-tRNA(lys) + 2 L-methionyl-tRNA(met) + 4 L-phenylalanyl-tRNA(phe) + 4 L-prolyl-tRNA(pro) + 9 L-seryl-tRNA(ser) + 3 L-threonyl-tRNA(thr) + L-tryptophanyl-tRNA(trp) + 7 L-valyl-tRNA(val) -> 249 ADP + apoC1 + 333 H+ + 249 Pi + 5 tRNA(ala) + 4 tRNA(arg) + tRNA(asn) + 4 tRNA(asp) + 3 tRNA(gln) + 8 tRNA(glu) + 3 tRNA(gly) + 4 tRNA(ile) + 12 tRNA(leu) + 9 tRNA(lys) + 2 tRNA(met) + 4 tRNA(phe) + 4 tRNA(pro) + 9 tRNA(ser) + 3 tRNA(thr) + tRNA(trp) + 7 tRNA(val)  (cytosol)
   Genes: APOC1

8. MAR05158
   303 ATP + 5 glycyl-tRNA(gly) + 304 H2O + 7 L-alanyl-tRNA(ala) + 2 L-arginyl-tRNA(arg) + L-asparaginyl-tRNA(asn) + 4 L-aspartyl-tRNA(asp) + 8 L-glutaminyl-tRNA(gln) + 8 L-glutamyl-tRNA(glu) + L-isoleucyl-tRNA(ile) + 15 L-leucyl-tRNA(leu) + 6 L-lysyl-tRNA(lys) + 3 L-methionyl-tRNA(met) + 4 L-phenylalanyl-tRNA(phe) + 5 L-prolyl-tRNA(pro) + 9 L-seryl-tRNA(ser) + 10 L-threonyl-tRNA(thr) + L-tryptophanyl-tRNA(trp) + 5 L-tyrosyl-tRNA(tyr) + 7 L-valyl-tRNA(val) -> 303 ADP + apoC2 + 400 H+ + 303 Pi + 7 tRNA(ala) + 2 tRNA(arg) + tRNA(asn) + 4 tRNA(asp) + 8 tRNA(gln) + 8 tRNA(glu) + 5 tRNA(gly) + tRNA(ile) + 15 tRNA(leu) + 6 tRNA(lys) + 3 tRNA(met) + 4 tRNA(phe) + 5 tRNA(pro) + 9 tRNA(ser) + 10 tRNA(thr) + tRNA(trp) + 5 tRNA(tyr) + 7 tRNA(val)  (cytosol)
   Genes: APOC2 Closed in the default model.

9. MAR05159
   297 ATP + 3 glycyl-tRNA(gly) + 298 H2O + 15 L-alanyl-tRNA(ala) + 4 L-arginyl-tRNA(arg) + 7 L-aspartyl-tRNA(asp) + 6 L-glutaminyl-tRNA(gln) + 5 L-glutamyl-tRNA(glu) + L-histidyl-tRNA(his) + 11 L-leucyl-tRNA(leu) + 6 L-lysyl-tRNA(lys) + 3 L-methionyl-tRNA(met) + 4 L-phenylalanyl-tRNA(phe) + 3 L-prolyl-tRNA(pro) + 12 L-seryl-tRNA(ser) + 5 L-threonyl-tRNA(thr) + 3 L-tryptophanyl-tRNA(trp) + 2 L-tyrosyl-tRNA(tyr) + 9 L-valyl-tRNA(val) -> 297 ADP + apoC3 + 394 H+ + 297 Pi + 15 tRNA(ala) + 4 tRNA(arg) + 7 tRNA(asp) + 6 tRNA(gln) + 5 tRNA(glu) + 3 tRNA(gly) + tRNA(his) + 11 tRNA(leu) + 6 tRNA(lys) + 3 tRNA(met) + 4 tRNA(phe) + 3 tRNA(pro) + 12 tRNA(ser) + 5 tRNA(thr) + 3 tRNA(trp) + 2 tRNA(tyr) + 9 tRNA(val)  (cytosol)
   Genes: APOC3 Closed in the default model.

10. MAR05160
   8022 ATP + 262 glycyl-tRNA(gly) + 8023 H2O + 134 L-alanyl-tRNA(ala) + 134 L-arginyl-tRNA(arg) + 138 L-asparaginyl-tRNA(asn) + 176 L-aspartyl-tRNA(asp) + 48 L-cysteinyl-tRNA(cys) + 110 L-glutaminyl-tRNA(gln) + 186 L-glutamyl-tRNA(glu) + 62 L-histidyl-tRNA(his) + 104 L-isoleucyl-tRNA(ile) + 166 L-leucyl-tRNA(leu) + 154 L-lysyl-tRNA(lys) + 48 L-methionyl-tRNA(met) + 98 L-phenylalanyl-tRNA(phe) + 114 L-prolyl-tRNA(pro) + 278 L-seryl-tRNA(ser) + 182 L-threonyl-tRNA(thr) + 60 L-tryptophanyl-tRNA(trp) + 98 L-tyrosyl-tRNA(tyr) + 122 L-valyl-tRNA(val) -> 8022 ADP + fibrinogen + 10622 H+ + 8022 Pi + 134 tRNA(ala) + 134 tRNA(arg) + 138 tRNA(asn) + 176 tRNA(asp) + 48 tRNA(cys) + 110 tRNA(gln) + 186 tRNA(glu) + 262 tRNA(gly) + 62 tRNA(his) + 104 tRNA(ile) + 166 tRNA(leu) + 154 tRNA(lys) + 48 tRNA(met) + 98 tRNA(phe) + 114 tRNA(pro) + 278 tRNA(ser) + 182 tRNA(thr) + 60 tRNA(trp) + 98 tRNA(tyr) + 122 tRNA(val)  (cytosol)
   Genes: FGA Closed in the default model.

11. MAR05161
   1218 ATP + 31 glycyl-tRNA(gly) + 1219 H2O + 30 L-alanyl-tRNA(ala) + 9 L-arginyl-tRNA(arg) + 21 L-asparaginyl-tRNA(asn) + 25 L-aspartyl-tRNA(asp) + 12 L-cysteinyl-tRNA(cys) + 17 L-glutaminyl-tRNA(gln) + 25 L-glutamyl-tRNA(glu) + 13 L-histidyl-tRNA(his) + 18 L-isoleucyl-tRNA(ile) + 31 L-leucyl-tRNA(leu) + 35 L-lysyl-tRNA(lys) + 5 L-methionyl-tRNA(met) + 8 L-phenylalanyl-tRNA(phe) + 21 L-prolyl-tRNA(pro) + 18 L-seryl-tRNA(ser) + 22 L-threonyl-tRNA(thr) + 8 L-tryptophanyl-tRNA(trp) + 21 L-tyrosyl-tRNA(tyr) + 36 L-valyl-tRNA(val) -> 1218 ADP + 1618 H+ + haptoglobin + 1218 Pi + 30 tRNA(ala) + 9 tRNA(arg) + 21 tRNA(asn) + 25 tRNA(asp) + 12 tRNA(cys) + 17 tRNA(gln) + 25 tRNA(glu) + 31 tRNA(gly) + 13 tRNA(his) + 18 tRNA(ile) + 31 tRNA(leu) + 35 tRNA(lys) + 5 tRNA(met) + 8 tRNA(phe) + 21 tRNA(pro) + 18 tRNA(ser) + 22 tRNA(thr) + 8 tRNA(trp) + 21 tRNA(tyr) + 36 tRNA(val)  (cytosol) Closed in the default model.

12. MAR05162
   2430 ATP + 62 glycyl-tRNA(gly) + 2431 H2O + 37 L-alanyl-tRNA(ala) + 42 L-arginyl-tRNA(arg) + 40 L-asparaginyl-tRNA(asn) + 36 L-aspartyl-tRNA(asp) + 48 L-cysteinyl-tRNA(cys) + 31 L-glutaminyl-tRNA(gln) + 56 L-glutamyl-tRNA(glu) + 24 L-histidyl-tRNA(his) + 22 L-isoleucyl-tRNA(ile) + 48 L-leucyl-tRNA(leu) + 49 L-lysyl-tRNA(lys) + 11 L-methionyl-tRNA(met) + 21 L-phenylalanyl-tRNA(phe) + 69 L-prolyl-tRNA(pro) + 56 L-seryl-tRNA(ser) + 61 L-threonyl-tRNA(thr) + 19 L-tryptophanyl-tRNA(trp) + 30 L-tyrosyl-tRNA(tyr) + 48 L-valyl-tRNA(val) -> 2430 ADP + 3239 H+ + 2430 Pi + plasminogen + 37 tRNA(ala) + 42 tRNA(arg) + 40 tRNA(asn) + 36 tRNA(asp) + 48 tRNA(cys) + 31 tRNA(gln) + 56 tRNA(glu) + 62 tRNA(gly) + 24 tRNA(his) + 22 tRNA(ile) + 48 tRNA(leu) + 49 tRNA(lys) + 11 tRNA(met) + 21 tRNA(phe) + 69 tRNA(pro) + 56 tRNA(ser) + 61 tRNA(thr) + 19 tRNA(trp) + 30 tRNA(tyr) + 48 tRNA(val)  (cytosol)
   Genes: PLG Closed in the default model.

13. MAR05163
   1866 ATP + 49 glycyl-tRNA(gly) + 1867 H2O + 42 L-alanyl-tRNA(ala) + 44 L-arginyl-tRNA(arg) + 25 L-asparaginyl-tRNA(asn) + 35 L-aspartyl-tRNA(asp) + 26 L-cysteinyl-tRNA(cys) + 26 L-glutaminyl-tRNA(gln) + 51 L-glutamyl-tRNA(glu) + 13 L-histidyl-tRNA(his) + 22 L-isoleucyl-tRNA(ile) + 51 L-leucyl-tRNA(leu) + 29 L-lysyl-tRNA(lys) + 9 L-methionyl-tRNA(met) + 21 L-phenylalanyl-tRNA(phe) + 33 L-prolyl-tRNA(pro) + 38 L-seryl-tRNA(ser) + 36 L-threonyl-tRNA(thr) + 14 L-tryptophanyl-tRNA(trp) + 21 L-tyrosyl-tRNA(tyr) + 37 L-valyl-tRNA(val) -> 1866 ADP + 2475 H+ + 1866 Pi + prothrombin + 42 tRNA(ala) + 44 tRNA(arg) + 25 tRNA(asn) + 35 tRNA(asp) + 26 tRNA(cys) + 26 tRNA(gln) + 51 tRNA(glu) + 49 tRNA(gly) + 13 tRNA(his) + 22 tRNA(ile) + 51 tRNA(leu) + 29 tRNA(lys) + 9 tRNA(met) + 21 tRNA(phe) + 33 tRNA(pro) + 38 tRNA(ser) + 36 tRNA(thr) + 14 tRNA(trp) + 21 tRNA(tyr) + 37 tRNA(val)  (cytosol)
   Genes: F2 Closed in the default model.

14. MAR05164
   2094 ATP + 52 glycyl-tRNA(gly) + 2095 H2O + 61 L-alanyl-tRNA(ala) + 27 L-arginyl-tRNA(arg) + 34 L-asparaginyl-tRNA(asn) + 45 L-aspartyl-tRNA(asp) + 40 L-cysteinyl-tRNA(cys) + 17 L-glutaminyl-tRNA(gln) + 42 L-glutamyl-tRNA(glu) + 19 L-histidyl-tRNA(his) + 15 L-isoleucyl-tRNA(ile) + 65 L-leucyl-tRNA(leu) + 58 L-lysyl-tRNA(lys) + 10 L-methionyl-tRNA(met) + 28 L-phenylalanyl-tRNA(phe) + 32 L-prolyl-tRNA(pro) + 41 L-seryl-tRNA(ser) + 30 L-threonyl-tRNA(thr) + 8 L-tryptophanyl-tRNA(trp) + 26 L-tyrosyl-tRNA(tyr) + 48 L-valyl-tRNA(val) -> MAM00186c + 2094 ADP + 2790 H+ + 2094 Pi + 61 tRNA(ala) + 27 tRNA(arg) + 34 tRNA(asn) + 45 tRNA(asp) + 40 tRNA(cys) + 17 tRNA(gln) + 42 tRNA(glu) + 52 tRNA(gly) + 19 tRNA(his) + 15 tRNA(ile) + 65 tRNA(leu) + 58 tRNA(lys) + 10 tRNA(met) + 28 tRNA(phe) + 32 tRNA(pro) + 41 tRNA(ser) + 30 tRNA(thr) + 8 tRNA(trp) + 26 tRNA(tyr) + 48 tRNA(val)  (cytosol)
   Genes: TFRC

15. MAR05165
   951 ATP + 18 glycyl-tRNA(gly) + 952 H2O + 39 L-alanyl-tRNA(ala) + 34 L-arginyl-tRNA(arg) + L-asparaginyl-tRNA(asn) + 11 L-aspartyl-tRNA(asp) + 2 L-cysteinyl-tRNA(cys) + 32 L-glutaminyl-tRNA(gln) + 40 L-glutamyl-tRNA(glu) + 2 L-histidyl-tRNA(his) + 2 L-isoleucyl-tRNA(ile) + 41 L-leucyl-tRNA(leu) + 13 L-lysyl-tRNA(lys) + 8 L-methionyl-tRNA(met) + 4 L-phenylalanyl-tRNA(phe) + 8 L-prolyl-tRNA(pro) + 14 L-seryl-tRNA(ser) + 12 L-threonyl-tRNA(thr) + 8 L-tryptophanyl-tRNA(trp) + 4 L-tyrosyl-tRNA(tyr) + 24 L-valyl-tRNA(val) -> 951 ADP + apoE + 1264 H+ + 951 Pi + 39 tRNA(ala) + 34 tRNA(arg) + tRNA(asn) + 11 tRNA(asp) + 2 tRNA(cys) + 32 tRNA(gln) + 40 tRNA(glu) + 18 tRNA(gly) + 2 tRNA(his) + 2 tRNA(ile) + 41 tRNA(leu) + 13 tRNA(lys) + 8 tRNA(met) + 4 tRNA(phe) + 8 tRNA(pro) + 14 tRNA(ser) + 12 tRNA(thr) + 8 tRNA(trp) + 4 tRNA(tyr) + 24 tRNA(val)  (cytosol)
   Genes: APOE

16. MAR05166, EC 3.4.24.19
   801 ATP + 11 glycyl-tRNA(gly) + 802 H2O + 23 L-alanyl-tRNA(ala) + 17 L-arginyl-tRNA(arg) + 5 L-asparaginyl-tRNA(asn) + 16 L-aspartyl-tRNA(asp) + 19 L-glutaminyl-tRNA(gln) + 30 L-glutamyl-tRNA(glu) + 6 L-histidyl-tRNA(his) + 41 L-leucyl-tRNA(leu) + 22 L-lysyl-tRNA(lys) + 4 L-methionyl-tRNA(met) + 8 L-phenylalanyl-tRNA(phe) + 10 L-prolyl-tRNA(pro) + 16 L-seryl-tRNA(ser) + 12 L-threonyl-tRNA(thr) + 5 L-tryptophanyl-tRNA(trp) + 7 L-tyrosyl-tRNA(tyr) + 15 L-valyl-tRNA(val) -> 801 ADP + apoA1 + 1061 H+ + 801 Pi + 23 tRNA(ala) + 17 tRNA(arg) + 5 tRNA(asn) + 16 tRNA(asp) + 19 tRNA(gln) + 30 tRNA(glu) + 11 tRNA(gly) + 6 tRNA(his) + 41 tRNA(leu) + 22 tRNA(lys) + 4 tRNA(met) + 8 tRNA(phe) + 10 tRNA(pro) + 16 tRNA(ser) + 12 tRNA(thr) + 5 tRNA(trp) + 7 tRNA(tyr) + 15 tRNA(val)  (cytosol)
   Genes: BMP1

17. MAR05167
   315 ATP + 5 glycyl-tRNA(gly) + 316 H2O + 8 L-alanyl-tRNA(ala) + 3 L-asparaginyl-tRNA(asn) + 7 L-aspartyl-tRNA(asp) + 5 L-cysteinyl-tRNA(cys) + 5 L-glutaminyl-tRNA(gln) + 10 L-glutamyl-tRNA(glu) + L-histidyl-tRNA(his) + 4 L-isoleucyl-tRNA(ile) + 6 L-leucyl-tRNA(leu) + 12 L-lysyl-tRNA(lys) + 3 L-methionyl-tRNA(met) + 9 L-phenylalanyl-tRNA(phe) + 3 L-prolyl-tRNA(pro) + 7 L-seryl-tRNA(ser) + 4 L-threonyl-tRNA(thr) + L-tryptophanyl-tRNA(trp) + L-tyrosyl-tRNA(tyr) + 11 L-valyl-tRNA(val) -> 315 ADP + 415 H+ + 315 Pi + thioredoxin + 8 tRNA(ala) + 3 tRNA(asn) + 7 tRNA(asp) + 5 tRNA(cys) + 5 tRNA(gln) + 10 tRNA(glu) + 5 tRNA(gly) + tRNA(his) + 4 tRNA(ile) + 6 tRNA(leu) + 12 tRNA(lys) + 3 tRNA(met) + 9 tRNA(phe) + 3 tRNA(pro) + 7 tRNA(ser) + 4 tRNA(thr) + tRNA(trp) + tRNA(tyr) + 11 tRNA(val)  (cytosol)
   Evidence: PMID 14702039, 15164053, 16097034, 1874447, 1998498, 2176490, 2785919, 3170595 Closed in the default model.

18. MAR05168
   498 ATP + 10 glycyl-tRNA(gly) + 499 H2O + 11 L-alanyl-tRNA(ala) + 9 L-arginyl-tRNA(arg) + 4 L-asparaginyl-tRNA(asn) + 12 L-aspartyl-tRNA(asp) + 3 L-cysteinyl-tRNA(cys) + 10 L-glutaminyl-tRNA(gln) + 6 L-glutamyl-tRNA(glu) + 3 L-histidyl-tRNA(his) + 9 L-isoleucyl-tRNA(ile) + 15 L-leucyl-tRNA(leu) + 11 L-lysyl-tRNA(lys) + 4 L-methionyl-tRNA(met) + 6 L-phenylalanyl-tRNA(phe) + 12 L-prolyl-tRNA(pro) + 8 L-seryl-tRNA(ser) + 12 L-threonyl-tRNA(thr) + 2 L-tryptophanyl-tRNA(trp) + 2 L-tyrosyl-tRNA(tyr) + 17 L-valyl-tRNA(val) -> 498 ADP + 666 H+ + mitothioredoxin + 498 Pi + 11 tRNA(ala) + 9 tRNA(arg) + 4 tRNA(asn) + 12 tRNA(asp) + 3 tRNA(cys) + 10 tRNA(gln) + 6 tRNA(glu) + 10 tRNA(gly) + 3 tRNA(his) + 9 tRNA(ile) + 15 tRNA(leu) + 11 tRNA(lys) + 4 tRNA(met) + 6 tRNA(phe) + 12 tRNA(pro) + 8 tRNA(ser) + 12 tRNA(thr) + 2 tRNA(trp) + 2 tRNA(tyr) + 17 tRNA(val)  (cytosol)
   Evidence: PMID 10591208, 12032145, 12080052, 15461802, 15489334, 16195549 Closed in the default model.

19. MAR05169
   855 ATP + 21 glycyl-tRNA(gly) + 856 H2O + 21 L-alanyl-tRNA(ala) + 20 L-arginyl-tRNA(arg) + 11 L-asparaginyl-tRNA(asn) + 10 L-aspartyl-tRNA(asp) + 5 L-cysteinyl-tRNA(cys) + 17 L-glutaminyl-tRNA(gln) + 22 L-glutamyl-tRNA(glu) + 6 L-histidyl-tRNA(his) + 10 L-isoleucyl-tRNA(ile) + 31 L-leucyl-tRNA(leu) + 19 L-lysyl-tRNA(lys) + 12 L-methionyl-tRNA(met) + 6 L-phenylalanyl-tRNA(phe) + 12 L-prolyl-tRNA(pro) + 20 L-seryl-tRNA(ser) + 12 L-threonyl-tRNA(thr) + 5 L-tryptophanyl-tRNA(trp) + 4 L-tyrosyl-tRNA(tyr) + 21 L-valyl-tRNA(val) -> 855 ADP + 1147 H+ + 855 Pi + STAR + 21 tRNA(ala) + 20 tRNA(arg) + 11 tRNA(asn) + 10 tRNA(asp) + 5 tRNA(cys) + 17 tRNA(gln) + 22 tRNA(glu) + 21 tRNA(gly) + 6 tRNA(his) + 10 tRNA(ile) + 31 tRNA(leu) + 19 tRNA(lys) + 12 tRNA(met) + 6 tRNA(phe) + 12 tRNA(pro) + 20 tRNA(ser) + 12 tRNA(thr) + 5 tRNA(trp) + 4 tRNA(tyr) + 21 tRNA(val)  (cytosol) Closed in the default model.

20. MAR05170
   579 ATP + 13 glycyl-tRNA(gly) + 580 H2O + 10 L-alanyl-tRNA(ala) + 4 L-arginyl-tRNA(arg) + 3 L-asparaginyl-tRNA(asn) + 9 L-aspartyl-tRNA(asp) + 8 L-cysteinyl-tRNA(cys) + 4 L-glutaminyl-tRNA(gln) + 11 L-glutamyl-tRNA(glu) + 3 L-histidyl-tRNA(his) + 12 L-isoleucyl-tRNA(ile) + 28 L-leucyl-tRNA(leu) + 11 L-lysyl-tRNA(lys) + 4 L-methionyl-tRNA(met) + 5 L-phenylalanyl-tRNA(phe) + 19 L-prolyl-tRNA(pro) + 20 L-seryl-tRNA(ser) + 10 L-threonyl-tRNA(thr) + 3 L-tryptophanyl-tRNA(trp) + 4 L-tyrosyl-tRNA(tyr) + 12 L-valyl-tRNA(val) -> 579 ADP + GM2A + 767 H+ + 579 Pi + 10 tRNA(ala) + 4 tRNA(arg) + 3 tRNA(asn) + 9 tRNA(asp) + 8 tRNA(cys) + 4 tRNA(gln) + 11 tRNA(glu) + 13 tRNA(gly) + 3 tRNA(his) + 12 tRNA(ile) + 28 tRNA(leu) + 11 tRNA(lys) + 4 tRNA(met) + 5 tRNA(phe) + 19 tRNA(pro) + 20 tRNA(ser) + 10 tRNA(thr) + 3 tRNA(trp) + 4 tRNA(tyr) + 12 tRNA(val)  (cytosol) Closed in the default model.

21. MAR05171
   975 ATP + 28 glycyl-tRNA(gly) + 976 H2O + 38 L-alanyl-tRNA(ala) + 23 L-arginyl-tRNA(arg) + 5 L-asparaginyl-tRNA(asn) + 14 L-aspartyl-tRNA(asp) + 6 L-cysteinyl-tRNA(cys) + 7 L-glutaminyl-tRNA(gln) + 15 L-glutamyl-tRNA(glu) + 10 L-histidyl-tRNA(his) + 6 L-isoleucyl-tRNA(ile) + 37 L-leucyl-tRNA(leu) + 14 L-lysyl-tRNA(lys) + 14 L-methionyl-tRNA(met) + 10 L-phenylalanyl-tRNA(phe) + 26 L-prolyl-tRNA(pro) + 25 L-seryl-tRNA(ser) + 10 L-threonyl-tRNA(thr) + 3 L-tryptophanyl-tRNA(trp) + 14 L-tyrosyl-tRNA(tyr) + 20 L-valyl-tRNA(val) -> 975 ADP + apocytochrome-C + 1308 H+ + 975 Pi + 38 tRNA(ala) + 23 tRNA(arg) + 5 tRNA(asn) + 14 tRNA(asp) + 6 tRNA(cys) + 7 tRNA(gln) + 15 tRNA(glu) + 28 tRNA(gly) + 10 tRNA(his) + 6 tRNA(ile) + 37 tRNA(leu) + 14 tRNA(lys) + 14 tRNA(met) + 10 tRNA(phe) + 26 tRNA(pro) + 25 tRNA(ser) + 10 tRNA(thr) + 3 tRNA(trp) + 14 tRNA(tyr) + 20 tRNA(val)  (cytosol) Closed in the default model.

22. MAR05172
   1050 ATP + 18 glycyl-tRNA(gly) + 1051 H2O + 22 L-alanyl-tRNA(ala) + 12 L-arginyl-tRNA(arg) + 12 L-asparaginyl-tRNA(asn) + 26 L-aspartyl-tRNA(asp) + 6 L-cysteinyl-tRNA(cys) + 14 L-glutaminyl-tRNA(gln) + 15 L-glutamyl-tRNA(glu) + 9 L-histidyl-tRNA(his) + 12 L-isoleucyl-tRNA(ile) + 39 L-leucyl-tRNA(leu) + 18 L-lysyl-tRNA(lys) + 8 L-methionyl-tRNA(met) + 20 L-phenylalanyl-tRNA(phe) + 15 L-prolyl-tRNA(pro) + 31 L-seryl-tRNA(ser) + 25 L-threonyl-tRNA(thr) + 7 L-tryptophanyl-tRNA(trp) + 13 L-tyrosyl-tRNA(tyr) + 28 L-valyl-tRNA(val) -> 1050 ADP + glycogenin + 1389 H+ + 1050 Pi + 22 tRNA(ala) + 12 tRNA(arg) + 12 tRNA(asn) + 26 tRNA(asp) + 6 tRNA(cys) + 14 tRNA(gln) + 15 tRNA(glu) + 18 tRNA(gly) + 9 tRNA(his) + 12 tRNA(ile) + 39 tRNA(leu) + 18 tRNA(lys) + 8 tRNA(met) + 20 tRNA(phe) + 15 tRNA(pro) + 31 tRNA(ser) + 25 tRNA(thr) + 7 tRNA(trp) + 13 tRNA(tyr) + 28 tRNA(val)  (cytosol)
   Evidence: PMID 10395894, 10721716, 15489334, 8602861, 8661012 Closed in the default model.

23. MAR05174
   1425 ATP + 32 glycyl-tRNA(gly) + 1426 H2O + 34 L-alanyl-tRNA(ala) + 22 L-arginyl-tRNA(arg) + 20 L-asparaginyl-tRNA(asn) + 22 L-aspartyl-tRNA(asp) + 10 L-cysteinyl-tRNA(cys) + 13 L-glutaminyl-tRNA(gln) + 31 L-glutamyl-tRNA(glu) + 16 L-histidyl-tRNA(his) + 25 L-isoleucyl-tRNA(ile) + 38 L-leucyl-tRNA(leu) + 35 L-lysyl-tRNA(lys) + 7 L-methionyl-tRNA(met) + 21 L-phenylalanyl-tRNA(phe) + 20 L-prolyl-tRNA(pro) + 43 L-seryl-tRNA(ser) + 25 L-threonyl-tRNA(thr) + 9 L-tryptophanyl-tRNA(trp) + 17 L-tyrosyl-tRNA(tyr) + 35 L-valyl-tRNA(val) -> 1425 ADP + 1904 H+ + LPL + 1425 Pi + 34 tRNA(ala) + 22 tRNA(arg) + 20 tRNA(asn) + 22 tRNA(asp) + 10 tRNA(cys) + 13 tRNA(gln) + 31 tRNA(glu) + 32 tRNA(gly) + 16 tRNA(his) + 25 tRNA(ile) + 38 tRNA(leu) + 35 tRNA(lys) + 7 tRNA(met) + 21 tRNA(phe) + 20 tRNA(pro) + 43 tRNA(ser) + 25 tRNA(thr) + 9 tRNA(trp) + 17 tRNA(tyr) + 35 tRNA(val)  (cytosol) Closed in the default model.

24. PROTEIN_BS
   0.6 alanine + 0.377 arginine + 0.2881 asparagine + 0.359 aspartate + 0.145 cysteine + 0.386 glutamate + 0.322 glutamine + 0.538 glycine + 0.143 histidine + 0.324 isoleucine + 0.564 leucine + 0.57 lysine + 0.138 methionine + 0.219 phenylalanine + 0.313 proline + 0.43 serine + 0.386 threonine + 0.044 tryptophan + 0.182 tyrosine + 0.416 valine -> [protein]  (cytosol) Closed in the default model.

Genes: ALB, SERPINA3, SERPINA1, APOB, APOC1, APOC2, APOC3, FGA, PLG, F2, TFRC, APOE, BMP1